faecalibacterium_taiwanense (brovolia/bacmodel): purine nucleobases degradation I (anaerobic)
Organism: Faecalibacterium taiwanense
4 reactions and 3 genes.

reaction | equation | compartment | EC | gene rule | PMID
ATP:acetate phosphotransferase | ATP + Acetate <=> ADP + Acetylphosphate | cytosol | 2.7.2.1 | scaffold5_size311984_32 | -
ATP:propanoate phosphotransferase | ATP + Propionate <=> ADP + Propionyl phosphate | cytosol | 2.7.2.15, 2.7.2.1 | scaffold5_size311984_32 | -
5-Formiminotetrahydrofolate ammonia-lyase (cyclizing) | 2 H+ + 5-Formiminotetrahydrofolate => NH3 + 5-10-Methenyltetrahydrofolate | cytosol | 4.3.1.4 | scaffold3_size318724_207 | -
5,10-Methenyltetrahydrofolate 5-hydrolase(decyclizing) | H2O + 5-10-Methenyltetrahydrofolate <=> H+ + 10-Formyltetrahydrofolate | cytosol | 3.5.4.9 | scaffold3_size318724_206 | -

Genes: scaffold5_size311984_32, scaffold3_size318724_206, scaffold3_size318724_207